One subsystem of Path2Models BMID000000141740, a genome-scale metabolic model of Catenulispora acidiphila (strain DSM 44928 / NRRL B-24433 / NBRC 102108 / JCM 14897): 3 reactions and 4 genes.
The model assigns no subsystems; reactions are grouped by the KEGG pathway of their KEGG reaction, so a group may be only a fragment of its pathway. Arrows are two-way because the pipeline did not curate directions.

reaction | equation | compartment | EC | gene rule | PMID
R07881 | H2O + 2-Naphthoyl-CoA <=> 2 H(+) + CoA + 2-naphthoate | intracellular | 2.8.3.- | Caci_1380 | -
1-hydroxymethylnaphthalene:NAD+ oxidoreductase | H(+) + NADH(2-) + 1-naphthaldehyde <=> (1-naphthyl)methanol + NAD(+) | intracellular | 1.1.1.1 | Caci_1323 or Caci_5895 or Caci_8750 | -
(2-naphthyl)methanol:NAD+ oxidoreductase | H(+) + NADH(2-) + 2-naphthaldehyde <=> (2-naphthyl)methanol + NAD(+) | intracellular | 1.1.1.1, 1.1.1.90 | Caci_1323 or Caci_5895 or Caci_8750 | -

Subsystem: Naphthalene degradation